One subsystem of blankName (saracardoso/Metabolic_Models), a genome-scale metabolic model of Homo sapiens: 87 reactions and 108 genes.

1. MAR07654, EC 2.7.4.21
   5-pp-inspP5 + H2O => H+ + myo-inositol-hexakisphosphate + Pi  (nucleus)
   Genes: IP6K2 or PPIP5K2 or IP6K3 or PPIP5K1 or IP6K1 Closed in the default model.

2. MAR08800, EC 2.7.1.151
   1D-myo-inositol-1,3,4,6-tetrakisphosphate + ATP => 1D-myo-inositol-1,3,4,5,6-pentakisphosphate + ADP + H+  (nucleus)
   Genes: IPMK Closed in the default model.

3. MAR08836, EC 2.7.4.21
   1D-myo-inositol-bisdiphosphate-tetrakisphosphate + 2 H2O => 1D-myo-inositol-1,3,4,5,6-pentakisphosphate + H+ + Pi + PPi  (nucleus)
   Genes: IP6K2 or PPIP5K2 or IP6K3 or PPIP5K1 or IP6K1 Closed in the default model.

4. MAR00663, EC 3.1.4.11
   H2O + PI pool => 1,2-diacylglycerol-LD-PI pool + H+ + inositol-1-phosphate  (cytosol)
   Genes: PLCB4 or PLCH1 or PLCD4 or PLCL1 or PLCG1 or PLCB2 or PLCE1 or PLCZ1 or PLCH2 or PLCB3 or PLCL2 or PLCD3 or PLCB1 or PLCD1 or PLCG2 or PLCXD2
   Evidence: PMID 11509606, 7356635 Closed in the default model.

5. MAR04308, EC 5.5.1.4
   inositol-1-phosphate => glucose-6-phosphate  (cytosol)
   Genes: ISYNA1
   Evidence: PMID 12941308 Closed in the default model.

6. MAR06572, EC 5.5.1.4
   glucose-6-phosphate => 1D-myo-inositol-3-phosphate  (cytosol)
   Genes: ISYNA1 Closed in the default model.

7. MAR06571, EC 3.1.3.25
   1D-myo-inositol-3-phosphate + H2O => inositol + Pi  (cytosol)
   Genes: BPNT2 or IMPA1 or IMPA2

8. MAR06539, EC 1.13.99.1
   inositol + O2 => glucuronate + H+ + H2O  (cytosol)
   Genes: MIOX
   Evidence: PMID 15504367, 2226462, 6822903 Closed in the default model.

9. MAR06540, EC 3.1.3.25
   H2O + inositol-1-phosphate => inositol + Pi  (cytosol)
   Genes: BPNT2 or IMPA1 or IMPA2
   Evidence: PMID 1319157, 2829849, 2906139, 2999094

10. MAR06542, EC 2.7.1.137
   ATP + PI pool => 1-phosphatidyl-1D-myo-inositol-3-phosphate + ADP + H+  (cytosol)
   Genes: PIK3C3

11. MAR06543, EC 3.1.3.64
   1-phosphatidyl-1D-myo-inositol-3-phosphate + H2O => PI pool + Pi  (cytosol)
   Genes: MTMR12 or MTM1
   Evidence: PMID 7556092

12. MAR06546, EC 2.7.1.67
   ATP + PI pool => 1-phosphatidyl-1D-myo-inositol-4-phosphate + ADP + H+  (cytosol)
   Genes: PI4K2B or PI4KB or PI4K2A or PI4KA
   Evidence: PMID 7556092

13. MAR06547, EC 3.1.3.-
   1-phosphatidyl-1D-myo-inositol-4-phosphate + H2O => PI pool + Pi  (cytosol)
   Genes: MTMR7 or PHPT1 or MTMR1 or MTMR2 or MTMR8 or TNS2 or NT5DC3 or FIG4 or PLPPR5 or NT5C or SGPP1 or CTDSPL2 or PTPRQ or MTMR6 or DUSP11 or PTPDC1 or PLPP7 or SGPP2 or MTMR14 or INPPL1 or PMPCA or INPP5F or NT5M or PLPP6 or SACM1L or MDP1
   Evidence: PMID 7556092 Closed in the default model.

14. MAR06579, EC 2.7.1.68
   ATP + PI pool => 1-phosphatidyl-1D-myo-inositol-5-phosphate + ADP + H+  (cytosol)
   Genes: PIP5K1B or PIP5K1A or PIP5KL1 or PIP5K1C
   Evidence: PMID 9211928, 10231032, 11493657, 10358929

15. MAR06554, EC 2.7.1.149
   1-phosphatidyl-1D-myo-inositol-5-phosphate + ATP => ADP + H+ + phosphatidylinositol-4,5-bisphosphate  (cytosol)
   Genes: PIP4K2A or PIP4K2C or PIP4K2B
   Evidence: PMID 9356448, 7567999, 11756679, 9295334, 7567999, 11756679, 9356448, 7556092

16. MAR06552, EC 3.1.3.36
   H2O + phosphatidylinositol-4,5-bisphosphate => 1-phosphatidyl-1D-myo-inositol-4-phosphate + Pi  (cytosol)
   Genes: SYNJ2 or OCRL or INPP5E or SYNJ1 or INPP5B Closed in the default model.

17. MAR06548, EC 2.7.1.154
   1-phosphatidyl-1D-myo-inositol-4-phosphate + ATP => 1-phosphatidyl-1D-myo-inositol-3,4-bisphosphate + ADP + H+  (cytosol)
   Genes: (PIK3C2A and PIK3C2B) or PIK3C2G or PIK3R5

18. MAR06549, EC 3.1.3.66
   1-phosphatidyl-1D-myo-inositol-3,4-bisphosphate + H2O => 1-phosphatidyl-1D-myo-inositol-3-phosphate + Pi  (cytosol)
   Genes: INPP4A or INPP4B

19. MAR06544, EC 2.7.1.150
   1-phosphatidyl-1D-myo-inositol-3-phosphate + ATP => 1-phosphatidyl-myo-inositol-3,5-bisphosphate + ADP + H+  (cytosol)
   Genes: PIKFYVE
   Evidence: PMID 9211928, 10231032, 11493657, 10358929 Closed in the default model.

20. MAR06545, EC 3.1.3.-
   1-phosphatidyl-myo-inositol-3,5-bisphosphate + H2O => 1-phosphatidyl-1D-myo-inositol-3-phosphate + Pi  (cytosol)
   Genes: MTMR7 or PHPT1 or MTMR1 or MTMR2 or MTMR8 or TNS2 or NT5DC3 or FIG4 or PLPPR5 or NT5C or SGPP1 or CTDSPL2 or PTPRQ or MTMR6 or DUSP11 or PTPDC1 or PLPP7 or SGPP2 or MTMR14 or INPPL1 or PMPCA or INPP5F or ASB12 or NT5M or PLPP6 or SACM1L or MDP1

21. MAR08813, EC 2.7.1.68
   1-phosphatidyl-1D-myo-inositol-3-phosphate + ATP => 1-phosphatidyl-1D-myo-inositol-3,4-bisphosphate + ADP + H+  (cytosol)
   Genes: PIP5K1B or PIP5K1A or PIP5KL1 or PIP5K1C Closed in the default model.

22. MAR06550, EC 3.1.3.67
   1-phosphatidyl-1D-myo-inositol-3,4-bisphosphate + H2O => 1-phosphatidyl-1D-myo-inositol-4-phosphate + Pi  (cytosol)
   Genes: TPTE2 or PTEN

23. MAR06551, EC 2.7.1.68
   1-phosphatidyl-1D-myo-inositol-4-phosphate + ATP => ADP + H+ + phosphatidylinositol-4,5-bisphosphate  (cytosol)
   Genes: PIP5K1B or PIP5K1A or PIP5KL1 or PIP5K1C Closed in the default model.

24. MAR06553, EC 3.1.3.78
   H2O + phosphatidylinositol-4,5-bisphosphate => 1-phosphatidyl-1D-myo-inositol-5-phosphate + Pi  (cytosol)
   Genes: PIP4P2 or PIP4P1 Closed in the default model.

25. MAR06583, EC 3.1.3.67
   1-phosphatidyl-1D-myo-inositol-5-phosphate + H2O => PI pool + Pi  (cytosol)
   Genes: TPTE2 or PTEN
   Evidence: PMID 7556092, 9367831

26. MAR06587, EC 2.7.1.137
   1-phosphatidyl-1D-myo-inositol-5-phosphate + ATP => 1-phosphatidyl-myo-inositol-3,5-bisphosphate + ADP + H+  (cytosol)
   Genes: PIK3C3
   Evidence: PMID 9211928, 9043658, 11493657, 10358929

27. MAR08824, EC 2.7.1.137
   1-phosphatidyl-1D-myo-inositol-5-phosphate + ATP => ADP + H+ + phosphatidylinositol-3,5-bisphosphate  (cytosol)
   Genes: PIK3C3

28. MAR06591, EC 3.1.3.-
   H2O + phosphatidylinositol-3,5-bisphosphate => 1-phosphatidyl-1D-myo-inositol-5-phosphate + Pi  (cytosol)
   Genes: MTMR7 or PHPT1 or MTMR1 or MTMR2 or MTMR8 or TNS2 or NT5DC3 or FIG4 or PLPPR5 or NT5C or SGPP1 or CTDSPL2 or PTPRQ or MTMR6 or DUSP11 or PTPDC1 or PLPP7 or SGPP2 or MTMR14 or INPPL1 or PMPCA or INPP5F or NT5M or PLPP6 or SACM1L or MDP1
   Evidence: PMID 7556092 Closed in the default model.

29. MAR06595, EC 2.7.1.68
   ATP + phosphatidylinositol-3,5-bisphosphate => ADP + H+ + phosphatidylinositol-3,4,5-trisphosphate  (cytosol)
   Genes: PIP5K1B or PIP5K1A or PIP5KL1 or PIP5K1C
   Evidence: PMID 9211928, 10231032, 11493657, 10358929

30. MAR06556, EC 3.1.3.67
   H2O + phosphatidylinositol-3,4,5-trisphosphate => phosphatidylinositol-4,5-bisphosphate + Pi  (cytosol)
   Genes: TPTE2 or PTEN

31. MAR06555, EC 2.7.1.153
   ATP + phosphatidylinositol-4,5-bisphosphate => ADP + H+ + phosphatidylinositol-3,4,5-trisphosphate  (cytosol)
   Genes: (PIK3CA and PIK3R1) or PIK3CB or PIK3R2 or PIK3CG or PIK3R3 or HCST or PIK3R5 or PIK3CD or PIK3R6 Closed in the default model.

32. MAR06557, EC 3.1.3.-
   H2O + phosphatidylinositol-3,4,5-trisphosphate => 1-phosphatidyl-1D-myo-inositol-3,4-bisphosphate + Pi  (cytosol)
   Genes: MTMR7 or PHPT1 or MTMR1 or MTMR2 or MTMR8 or TNS2 or NT5DC3 or FIG4 or PLPPR5 or NT5C or SGPP1 or CTDSPL2 or PTPRQ or MTMR6 or DUSP11 or PTPDC1 or PLPP7 or SGPP2 or MTMR14 or INPPL1 or PMPCA or INPP5F or ASB12 or NT5M or PLPP6 or SACM1L or MDP1
   Evidence: PMID 7556092 Closed in the default model.

33. MAR06592, EC 2.7.1.68
   1-phosphatidyl-1D-myo-inositol-3,4-bisphosphate + ATP => ADP + H+ + phosphatidylinositol-3,4,5-trisphosphate  (cytosol)
   Genes: PIP5K1B or PIP5K1A or PIP5KL1 or PIP5K1C
   Evidence: PMID 9211928, 10231032, 11493657, 10358929 Closed in the default model.

34. MAR06558, EC 3.1.3.67
   H2O + phosphatidylinositol-3,4,5-trisphosphate => phosphatidylinositol-3,5-bisphosphate + Pi  (cytosol)
   Genes: TPTE2 or PTEN
   Evidence: PMID 7556092

35. MAR06559, EC 3.1.4.11
   H2O + phosphatidylinositol-4,5-bisphosphate => 1,2-diacylglycerol-LD-PI pool + D-myo-inositol-1,4,5-trisphosphate + H+  (cytosol)
   Genes: PLCB4 or PLCH1 or PLCD4 or PLCL1 or PLCG1 or PLCB2 or PLCE1 or PLCZ1 or PLCH2 or PLCB3 or PLCL2 or PLCD3 or PLCB1 or PLCD1 or PLCG2 or PLCXD2

36. MAR06560, EC 3.1.3.56
   D-myo-inositol-1,4,5-trisphosphate + H2O => 1D-myo-inositol-1,4-bisphosphate + Pi  (cytosol)
   Genes: INPP5A or INPP5K or INPP5J Closed in the default model.

37. MAR06561, EC 3.1.3.57
   1D-myo-inositol-1,4-bisphosphate + H2O => 1D-myo-inositol-4-phosphate + Pi  (cytosol)
   Genes: INPP1

38. MAR06562, EC 3.1.3.25
   1D-myo-inositol-4-phosphate + H2O => inositol + Pi  (cytosol)
   Genes: BPNT2 or IMPA1 or IMPA2

39. MAR08806
   1D-myo-inositol-1,4-bisphosphate + H2O => inositol-1-phosphate + Pi  (cytosol) Closed in the default model.

40. MAR06563, EC 2.7.1.127
   ATP + D-myo-inositol-1,4,5-trisphosphate => 1D-myo-inositol-1,3,4,5-tetrakisphosphate + ADP + H+  (cytosol)
   Genes: ITPKC or ITPKA or ITPKB

41. MAR06564, EC 3.1.3.62
   1D-myo-inositol-1,3,4,5-tetrakisphosphate + H2O => D-myo-inositol-1,4,5-trisphosphate + Pi  (cytosol)
   Genes: MINPP1

42. MAR06573, EC 2.7.1.151
   ATP + D-myo-inositol-1,4,5-trisphosphate => 1D-myo-inositol-1,4,5,6-tetrakisphosphate + ADP + H+  (cytosol)
   Genes: IPMK Closed in the default model.

43. MAR06574, EC 2.7.1.151
   1D-myo-inositol-1,4,5,6-tetrakisphosphate + ATP => 1D-myo-inositol-1,3,4,5,6-pentakisphosphate + ADP + H+  (cytosol)
   Genes: IPMK Closed in the default model.

44. MAR06576, EC 2.7.1.158
   1D-myo-inositol-1,3,4,5,6-pentakisphosphate + ATP => ADP + H+ + myo-inositol-hexakisphosphate  (cytosol)
   Genes: IPPK

45. MAR07652, EC 2.7.4.21
   ATP + myo-inositol-hexakisphosphate => 5-pp-inspP5 + ADP  (cytosol)
   Genes: IP6K2 or PPIP5K2 or IP6K3 or PPIP5K1 or IP6K1

46. MAR07655, EC 3.6.1.52
   5-pp-inspP5 + H2O => H+ + myo-inositol-hexakisphosphate + Pi  (cytosol)
   Genes: NUDT10 or NUDT4 or NUDT11 or NUDT3 Closed in the default model.

47. MAR07656, EC 2.7.4.24
   5-pp-inspP5 + ATP => 1D-myo-inositol-bisdiphosphate-tetrakisphosphate + ADP  (cytosol)
   Genes: PPIP5K2 or PPIP5K1

48. MAR08835, EC 2.7.4.21
   1D-myo-inositol-bisdiphosphate-tetrakisphosphate + 2 H2O => 1D-myo-inositol-1,3,4,5,6-pentakisphosphate + H+ + Pi + PPi  (cytosol)
   Genes: IP6K2 or PPIP5K2 or IP6K3 or PPIP5K1 or IP6K1

49. MAR10067
   1D-myo-inositol-1,3,4,5,6-pentakisphosphate + H2O => 1D-myo-inositol-1,4,5,6-tetrakisphosphate + Pi  (cytosol)
   Genes: IPMK

50. MAR10068
   1D-myo-inositol-1,4,5,6-tetrakisphosphate + H2O => D-myo-inositol-1,4,5-trisphosphate + Pi  (cytosol)

51. MAR06565, EC 3.1.3.56, 3.1.3.86
   1D-myo-inositol-1,3,4,5-tetrakisphosphate + H2O => 1D-myo-inositol-1,3,4-trisphosphate + Pi  (cytosol)
   Genes: INPP5A or INPP5K or INPP5D or INPP5J

52. MAR06566, EC 2.7.1.159
   1D-myo-inositol-1,3,4-trisphosphate + ATP => 1D-myo-inositol-1,3,4,5-tetrakisphosphate + ADP + H+  (cytosol)
   Genes: ITPK1

53. MAR06567, EC 2.7.1.159
   1D-myo-inositol-1,3,4-trisphosphate + ATP => 1D-myo-inositol-1,3,4,6-tetrakisphosphate + ADP + H+  (cytosol)
   Genes: ITPK1

54. MAR06568, EC 2.7.1.140
   1D-myo-inositol-1,3,4,6-tetrakisphosphate + ATP => 1D-myo-inositol-1,3,4,5,6-pentakisphosphate + ADP + H+  (cytosol)
   Genes: IPMK

55. MAR06569, EC 3.1.3.57
   1D-myo-inositol-1,3,4-trisphosphate + H2O => 1D-myo-inositol-3,4-bisphosphate + Pi  (cytosol)
   Genes: INPP1

56. MAR06570, EC 3.1.3.66
   1D-myo-inositol-3,4-bisphosphate + H2O => 1D-myo-inositol-3-phosphate + Pi  (cytosol)
   Genes: INPP4A or INPP4B

57. MAR08801
   1D-myo-inositol-1,3,4-trisphosphate + H2O => inositol-1,3-bisphosphate + Pi  (cytosol)

58. MAR08802
   H2O + inositol-1,3-bisphosphate => inositol-1-phosphate + Pi  (cytosol)
   Genes: MTM1

59. MAR08822, EC 3.1.4.11
   1-phosphatidyl-1D-myo-inositol-4-phosphate + H2O => 1,2-diacylglycerol-LD-PI pool + 1D-myo-inositol-1,4-bisphosphate + H+  (cytosol)
   Genes: PLCB4 or PLCH1 or PLCD4 or PLCL1 or PLCG1 or PLCB2 or PLCE1 or PLCZ1 or PLCH2 or PLCB3 or PLCL2 or PLCD3 or PLCB1 or PLCD1 or PLCG2 or PLCXD2

60. MAR08815, EC 2.7.1.68
   1-phosphatidyl-1D-myo-inositol-3-phosphate + ATP => ADP + H+ + phosphatidylinositol-3,5-bisphosphate  (cytosol)
   Genes: PIP5K1B or PIP5K1A or PIP5KL1 or PIP5K1C Closed in the default model.

61. MAR06580, EC 2.7.1.68
   ATP + PI pool => 1-phosphatidyl-1D-myo-inositol-5-phosphate + ADP + H+  (Golgi apparatus)
   Genes: PIP5K1B or PIP5K1A or PIP5KL1 or PIP5K1C
   Evidence: PMID 9211928, 10231032, 11493657, 10358929

62. MAR06584, EC 3.1.3.67
   1-phosphatidyl-1D-myo-inositol-5-phosphate + H2O => PI pool + Pi  (Golgi apparatus)
   Genes: TPTE2 or PTEN
   Evidence: PMID 7556092, 9367831

63. MAR06581, EC 2.7.1.68
   ATP + PI pool => 1-phosphatidyl-1D-myo-inositol-5-phosphate + ADP + H+  (endoplasmic reticulum)
   Genes: PIP5K1B or PIP5K1A or PIP5KL1 or PIP5K1C
   Evidence: PMID 9211928, 10231032, 11493657, 10358929

64. MAR06585, EC 3.1.3.67
   1-phosphatidyl-1D-myo-inositol-5-phosphate + H2O => PI pool + Pi  (endoplasmic reticulum)
   Genes: TPTE2 or PTEN
   Evidence: PMID 7556092, 9367831

65. MAR08799, EC 2.7.1.151
   1D-myo-inositol-1,3,4,5-tetrakisphosphate + ATP => 1D-myo-inositol-1,3,4,5,6-pentakisphosphate + ADP + H+  (nucleus)
   Genes: IPMK Closed in the default model.

66. MAR08803, EC 2.7.1.151
   1D-myo-inositol-1,4,5,6-tetrakisphosphate + ATP => 1D-myo-inositol-1,3,4,5,6-pentakisphosphate + ADP + H+  (nucleus)
   Genes: IPMK Closed in the default model.

67. MAR08804, EC 2.7.1.151
   ATP + D-myo-inositol-1,4,5-trisphosphate => 1D-myo-inositol-1,4,5,6-tetrakisphosphate + ADP + H+  (nucleus)
   Genes: IPMK Closed in the default model.

68. MAR08805, EC 2.7.1.151
   ATP + D-myo-inositol-1,4,5-trisphosphate => 1D-myo-inositol-1,3,4,5-tetrakisphosphate + ADP + H+  (nucleus)
   Genes: IPMK Closed in the default model.

69. MAR08807, EC 3.1.3.67
   H2O + phosphatidylinositol-3,4,5-trisphosphate => phosphatidylinositol-4,5-bisphosphate + Pi  (nucleus)
   Genes: PTEN

70. MAR08816
   ATP + phosphatidylinositol-4,5-bisphosphate => ADP + H+ + phosphatidylinositol-3,4,5-trisphosphate  (nucleus)
   Genes: PIK3CB or PIK3CG or PIK3CA or PIK3CD

71. MAR08808
   H2O + phosphatidylinositol-3,4,5-trisphosphate => 1-phosphatidyl-1D-myo-inositol-3,4-bisphosphate + Pi  (nucleus)
   Genes: INPPL1 or INPP5D

72. MAR08809
   1-phosphatidyl-1D-myo-inositol-3,4-bisphosphate + H2O => 1-phosphatidyl-1D-myo-inositol-4-phosphate + Pi  (nucleus)
   Genes: MTM1

73. MAR08819
   1-phosphatidyl-1D-myo-inositol-4-phosphate + ATP => 1-phosphatidyl-1D-myo-inositol-3,4-bisphosphate + ADP + H+  (nucleus)
   Genes: (PIK3C2A and PIK3C2B) or PIK3C2G

74. MAR08810
   1-phosphatidyl-1D-myo-inositol-3,4-bisphosphate + H2O => 1-phosphatidyl-1D-myo-inositol-3-phosphate + Pi  (nucleus)
   Genes: INPP4A or INPP4B

75. MAR08812
   1-phosphatidyl-1D-myo-inositol-3-phosphate + H2O => PI pool + Pi  (nucleus)
   Genes: MTM1

76. MAR08829
   ATP + PI pool => 1-phosphatidyl-1D-myo-inositol-3-phosphate + ADP + H+  (nucleus)
   Genes: PIK3C3

77. MAR08814
   1-phosphatidyl-1D-myo-inositol-3-phosphate + ATP => 1-phosphatidyl-1D-myo-inositol-3,4-bisphosphate + ADP + H+  (nucleus)
   Genes: PIP5K1B or PIP5K1A or PIP5KL1 or PIP5K1C Closed in the default model.

78. MAR08811
   1-phosphatidyl-1D-myo-inositol-3,4-bisphosphate + ATP => ADP + H+ + phosphatidylinositol-3,4,5-trisphosphate  (nucleus)
   Genes: PIP5K1B or PIP5K1A or PIP5KL1 or PIP5K1C Closed in the default model.

79. MAR08830
   ATP + PI pool => 1-phosphatidyl-1D-myo-inositol-4-phosphate + ADP + H+  (nucleus)
   Genes: PI4K2B or PI4KB or PI4K2A or PI4KA

80. MAR08820
   1-phosphatidyl-1D-myo-inositol-4-phosphate + H2O => PI pool + Pi  (nucleus) Closed in the default model.

81. MAR08831
   ATP + PI pool => 1-phosphatidyl-1D-myo-inositol-5-phosphate + ADP + H+  (nucleus)
   Genes: PIP5K1B or PIP5K1A or PIP5KL1 or PIP5K1C

82. MAR08826
   1-phosphatidyl-1D-myo-inositol-5-phosphate + ATP => ADP + H+ + phosphatidylinositol-4,5-bisphosphate  (nucleus)
   Genes: PIP4K2A or PIP4K2C or PIP4K2B

83. MAR08817
   H2O + phosphatidylinositol-4,5-bisphosphate => 1-phosphatidyl-1D-myo-inositol-4-phosphate + Pi  (nucleus)
   Genes: SYNJ2 or OCRL or INPP5E or SYNJ1 or INPP5B Closed in the default model.

84. MAR08821
   1-phosphatidyl-1D-myo-inositol-4-phosphate + ATP => ADP + H+ + phosphatidylinositol-4,5-bisphosphate  (nucleus)
   Genes: PIP5K1B or PIP5K1A or PIP5KL1 or PIP5K1C Closed in the default model.

85. MAR08818, EC 3.1.4.11
   H2O + phosphatidylinositol-4,5-bisphosphate => D-myo-inositol-1,4,5-trisphosphate + H+ + 1,2-diacylglycerol-LD-PI pool  (nucleus)
   Genes: PLCB4 or PLCD4 or PLCG1 or PLCB2 or PLCE1 or PLCZ1 or PLCB3 or PLCD3 or PLCB1 or PLCD1 or PLCG2 Closed in the default model.

86. MAR08823, EC 3.1.4.11
   1-phosphatidyl-1D-myo-inositol-4-phosphate + H2O => 1D-myo-inositol-1,4-bisphosphate + H+ + 1,2-diacylglycerol-LD-PI pool  (nucleus)
   Genes: PLCB1 Closed in the default model.

87. MAR08833, EC 3.1.4.11
   H2O + PI pool => H+ + inositol-1-phosphate + 1,2-diacylglycerol-LD-PI pool  (nucleus)
   Genes: PLCB1 Closed in the default model.

Genes: PLCB4, PLCH1, PLCD4, PLCL1, PLCG1, PLCB2, PLCE1, PLCZ1, PLCH2, PLCB3, PLCL2, PLCD3, PLCB1, PLCD1, PLCG2, PLCXD2, ISYNA1, MIOX, BPNT2, IMPA1, IMPA2, PIK3C3, MTMR12, MTM1, PIKFYVE, MTMR7, PHPT1, MTMR1, MTMR2, MTMR8, TNS2, NT5DC3, FIG4, PLPPR5, NT5C, SGPP1, CTDSPL2, PTPRQ, MTMR6, DUSP11, PTPDC1, PLPP7, SGPP2, MTMR14, INPPL1, PMPCA, INPP5F, ASB12, NT5M, PLPP6, SACM1L, MDP1, PI4K2B, PI4KB, PI4K2A, PI4KA, PIK3C2A, PIK3C2B, PIK3C2G, PIK3R5, INPP4A, INPP4B, TPTE2, PTEN, PIP5K1B, PIP5K1A, PIP5KL1, PIP5K1C, SYNJ2, OCRL, INPP5E, SYNJ1, INPP5B, PIP4P2, PIP4P1, PIP4K2A, PIP4K2C, PIP4K2B, PIK3CA, PIK3R1, PIK3CB, PIK3R2, PIK3CG, PIK3R3, HCST, PIK3CD, PIK3R6, INPP5A, INPP5K, INPP5J, INPP1, ITPKC, ITPKA, ITPKB, MINPP1, INPP5D, ITPK1, IPMK, IPPK, IP6K2, PPIP5K2, IP6K3, PPIP5K1, IP6K1, NUDT10, NUDT4, NUDT11, NUDT3

Subsystem: Inositol phosphate metabolism